Lysine metabolism in Streptococcus mutans 5SM3
Subsystem of AGORA2 Streptococcus mutans 5SM3, a genome-scale metabolic model of Streptococcus mutans 5SM3, version 2.01. It holds 10 reactions and 11 genes.

1. Lysine biosynthesis AAA pathway 2/AcetylCoA to Lysine
   N2-Acetyl-L-aminoadipyl-delta-phosphate + NADPH → N2-Acetyl-L-aminoadipate semialdehyde + NADP+ + phosphate  (cytosol)
   Genes: WP_002264294.1 or SMU50_RS07355

2. N2-(D-1-carboxylethyl)-L-lysine:NADP+ oxidoreductase (L-lysine-forming)
   H2O + Lysopine + NADP+ ⇌ H+ + L-lysine + NADPH + Pyruvate  (cytosol)
   Genes: WP_002263447.1 or SMU50_RS02490

3. 4-hydroxy-tetrahydrodipicolinate synthase
   L-Aspartate 4-semialdehyde + Pyruvate ⇌ 4-hydroxy-tetrahydrodipicolinate + H2O + H+  (cytosol)
   Genes: 857142.3.395.peg

4. 4-hydroxy-tetrahydrodipicolinate reductase
   4-hydroxy-tetrahydrodipicolinate + H+ + NADH ⇌ H2O + NAD+ + 2,3,4,5-Tetrahydrodipicolinate  (cytosol)
   Genes: 857142.3.1439.peg

5. L,L-diaminopimelate aminotransferase (irreversible)
   L-glutamate + H2O + H+ + 2,3,4,5-Tetrahydrodipicolinate → LL-2,6-Diaminoheptanedioate + 2-Oxoglutarate  (cytosol)
   Genes: 857142.3.1270.peg

6. diaminopimelate epimerase, EC 5.1.1.7
   LL-2,6-Diaminoheptanedioate ⇌ meso-2,6-Diaminoheptanedioate  (cytosol)
   Genes: I6L88_RS05240 [WP_002261952.1]

7. Acetyl-L,L-diaminopimelate aminotransferase, EC 2.6.1.-
   2-Oxoglutarate + N6-Acetyl-LL-2,6-diaminoheptanedioate ⇌ N Acetyl L 2 amino 6 oxopimelate + L-glutamate  (cytosol)
   Genes: 857142.3.1228.peg

8. 2,3,4,5-Tetrahydrodipicolinate:NAD+ oxidoreductase
   NAD+ + 2,3,4,5-Tetrahydrodipicolinate ⇌ 2,3-Dihydrodipicolinate + H+ + NADH  (cytosol)
   Genes: WP_002278923.1

9. dihydrodipicolinate reductase (NADPH), EC 1.3.1.26
   2,3-Dihydrodipicolinate + H+ + NADPH → NADP+ + 2,3,4,5-Tetrahydrodipicolinate  (cytosol)
   Genes: WP_002278923.1

10. N-acetyl-L,L-diaminopimelate deacetylase irreversible
   H2O + N6-Acetyl-LL-2,6-diaminoheptanedioate → LL-2,6-Diaminoheptanedioate + Acetate  (cytosol)
   Genes: SMU50_RS03295

Genes: 857142.3.1270.peg, 857142.3.1439.peg, 857142.3.395.peg, WP_002264294.1, SMU50_RS07355, 857142.3.1228.peg, WP_002263447.1, SMU50_RS02490, SMU50_RS03295, I6L88_RS05240, WP_002278923.1